bin36.mdl (vicru93/Community-scale-metabolic-modelling-in-AD): Transport
Organism: an organism or community that the file does not name
53 reactions and 36 genes.
The model file names no subsystems; reactions are grouped by the subsystem or pathway that their identifiers have in BiGG, VMH, KEGG or MetaCyc, so a group may be only a fragment of its pathway.

1. ADNt2r (rxn05318_c0)
   H+ [extracellular space] + Adenosine [extracellular space] <=> H+ [cytosol] + Adenosine [cytosol]
   Genes: bin36_SPAdes_re-assembly_contigs.fa_assembly.RAST.CDS.670_mRNA and bin36_SPAdes_re-assembly_contigs.fa_assembly.RAST.CDS.670
   MetaNetX MNXR95461

2. Transport of dicarboxylates, extracellular (rxn05561_c0), EC 2.A.56.-.-
   H+ [extracellular space] + Fumarate [extracellular space] <=> H+ [cytosol] + Fumarate [cytosol]
   Genes: bin36_SPAdes_re-assembly_contigs.fa_assembly.RAST.CDS.289_mRNA and bin36_SPAdes_re-assembly_contigs.fa_assembly.RAST.CDS.289
   MetaNetX MNXR99713

3. Lead (Pb+2) ABC transporter (rxn10344_c0)
   H2O [cytosol] + ATP [cytosol] + Pb [cytosol] => ADP [cytosol] + Phosphate [cytosol] + H+ [cytosol] + Pb [extracellular space]
   Genes: bin36_SPAdes_re-assembly_contigs.fa_assembly.RAST.CDS.784
   MetaNetX MNXR136339

4. oligopeptide-transporting ATPase (rxn05542_c0), EC 3.6.3.23
   H2O [cytosol] + ATP [cytosol] + L-alanylglycine [extracellular space] => ADP [cytosol] + Phosphate [cytosol] + H+ [cytosol] + L-alanylglycine [cytosol]
   Genes: bin36_SPAdes_re-assembly_contigs.fa_assembly.RAST.CDS.464_mRNA and bin36_SPAdes_re-assembly_contigs.fa_assembly.RAST.CDS.464 and bin36_SPAdes_re-assembly_contigs.fa_assembly.RAST.CDS.1219 and bin36_SPAdes_re-assembly_contigs.fa_assembly.RAST.CDS.1219_mRNA
   MetaNetX MNXR97475

5. Dipeptide transport via ABC system (ala-thr) (rxn05545_c0), EC 3.A.1.5.-
   H2O [cytosol] + ATP [cytosol] + ala-L-Thr-L [extracellular space] => ADP [cytosol] + Phosphate [cytosol] + H+ [cytosol] + ala-L-Thr-L [cytosol]
   Genes: bin36_SPAdes_re-assembly_contigs.fa_assembly.RAST.CDS.464_mRNA and bin36_SPAdes_re-assembly_contigs.fa_assembly.RAST.CDS.464 and bin36_SPAdes_re-assembly_contigs.fa_assembly.RAST.CDS.1219 and bin36_SPAdes_re-assembly_contigs.fa_assembly.RAST.CDS.1219_mRNA
   MetaNetX MNXR97478

6. Dipeptide transport via ABC system (ala-glu) (rxn05541_c0), EC 3.A.1.5.-
   H2O [cytosol] + ATP [cytosol] + ala-L-glu-L [extracellular space] => ADP [cytosol] + Phosphate [cytosol] + H+ [cytosol] + ala-L-glu-L [cytosol]
   Genes: bin36_SPAdes_re-assembly_contigs.fa_assembly.RAST.CDS.464_mRNA and bin36_SPAdes_re-assembly_contigs.fa_assembly.RAST.CDS.464 and bin36_SPAdes_re-assembly_contigs.fa_assembly.RAST.CDS.1219 and bin36_SPAdes_re-assembly_contigs.fa_assembly.RAST.CDS.1219_mRNA
   MetaNetX MNXR97474

7. salicin transport via PEP:Pyr PTS (rxn05647_c0)
   Phosphoenolpyruvate [cytosol] + Salicin [extracellular space] <=> Pyruvate [cytosol] + Salicin-6P [cytosol]
   Genes: bin36_SPAdes_re-assembly_contigs.fa_assembly.RAST.CDS.2699_mRNA and bin36_SPAdes_re-assembly_contigs.fa_assembly.RAST.CDS.2699 and bin36_SPAdes_re-assembly_contigs.fa_assembly.RAST.CDS.1721 and bin36_SPAdes_re-assembly_contigs.fa_assembly.RAST.CDS.1158_mRNA and bin36_SPAdes_re-assembly_contigs.fa_assembly.RAST.CDS.1721_mRNA and bin36_SPAdes_re-assembly_contigs.fa_assembly.RAST.CDS.1158
   MetaNetX MNXR104266

8. D-fructose transport via PEP:Pyr PTS (rxn05560_c0)
   Phosphoenolpyruvate [cytosol] + D-Fructose [extracellular space] <=> Pyruvate [cytosol] + D-fructose-1-phosphate [cytosol]
   Genes: bin36_SPAdes_re-assembly_contigs.fa_assembly.RAST.CDS.2699_mRNA and bin36_SPAdes_re-assembly_contigs.fa_assembly.RAST.CDS.2699 and bin36_SPAdes_re-assembly_contigs.fa_assembly.RAST.CDS.1721 and bin36_SPAdes_re-assembly_contigs.fa_assembly.RAST.CDS.1158_mRNA and bin36_SPAdes_re-assembly_contigs.fa_assembly.RAST.CDS.1721_mRNA and bin36_SPAdes_re-assembly_contigs.fa_assembly.RAST.CDS.1158
   MetaNetX MNXR138359

9. maltose transport via PEP:Pyr PTS (rxn05607_c0)
   Phosphoenolpyruvate [cytosol] + Maltose [extracellular space] <=> Pyruvate [cytosol] + maltose-6-phosphate [cytosol]
   Genes: bin36_SPAdes_re-assembly_contigs.fa_assembly.RAST.CDS.2699_mRNA and bin36_SPAdes_re-assembly_contigs.fa_assembly.RAST.CDS.2699 and bin36_SPAdes_re-assembly_contigs.fa_assembly.RAST.CDS.1721 and bin36_SPAdes_re-assembly_contigs.fa_assembly.RAST.CDS.1158_mRNA and bin36_SPAdes_re-assembly_contigs.fa_assembly.RAST.CDS.1721_mRNA and bin36_SPAdes_re-assembly_contigs.fa_assembly.RAST.CDS.1158
   MetaNetX MNXR101363

10. D-mannose transport via PEP:Pyr PTS (rxn05610_c0)
   Phosphoenolpyruvate [cytosol] + D-Mannose [extracellular space] <=> Pyruvate [cytosol] + D-mannose-6-phosphate [cytosol]
   Genes: bin36_SPAdes_re-assembly_contigs.fa_assembly.RAST.CDS.2699_mRNA and bin36_SPAdes_re-assembly_contigs.fa_assembly.RAST.CDS.2699 and bin36_SPAdes_re-assembly_contigs.fa_assembly.RAST.CDS.1721 and bin36_SPAdes_re-assembly_contigs.fa_assembly.RAST.CDS.1158_mRNA and bin36_SPAdes_re-assembly_contigs.fa_assembly.RAST.CDS.1721_mRNA and bin36_SPAdes_re-assembly_contigs.fa_assembly.RAST.CDS.1158
   MetaNetX MNXR138580

11. trehalose transport via PEP:Pyr PTS (rxn02005_c0)
   Phosphoenolpyruvate [cytosol] + TRHL [extracellular space] <=> Pyruvate [cytosol] + Trehalose 6-phosphate [cytosol]
   Genes: bin36_SPAdes_re-assembly_contigs.fa_assembly.RAST.CDS.2699_mRNA and bin36_SPAdes_re-assembly_contigs.fa_assembly.RAST.CDS.2699 and bin36_SPAdes_re-assembly_contigs.fa_assembly.RAST.CDS.1721 and bin36_SPAdes_re-assembly_contigs.fa_assembly.RAST.CDS.1158_mRNA and bin36_SPAdes_re-assembly_contigs.fa_assembly.RAST.CDS.1721_mRNA and bin36_SPAdes_re-assembly_contigs.fa_assembly.RAST.CDS.1158
   MetaNetX MNXR104931

12. Cadmium-translocating P-type ATPase (rxn05516_c0), EC 3.6.3.3, 3.6.3.46
   H2O [cytosol] + ATP [cytosol] + Cd2+ [cytosol] => ADP [cytosol] + Phosphate [cytosol] + H+ [cytosol] + Cd2+ [extracellular space]
   Genes: bin36_SPAdes_re-assembly_contigs.fa_assembly.RAST.CDS.784
   MetaNetX MNXR96495

13. INSt2r (rxn05316_c0)
   H+ [extracellular space] + Inosine [extracellular space] <=> H+ [cytosol] + Inosine [cytosol]
   Genes: bin36_SPAdes_re-assembly_contigs.fa_assembly.RAST.CDS.670_mRNA and bin36_SPAdes_re-assembly_contigs.fa_assembly.RAST.CDS.670
   MetaNetX MNXR100850

14. Copper transport via ABC system (rxn10481_c0)
   H2O [cytosol] + ATP [cytosol] + Cu2+ [extracellular space] => ADP [cytosol] + Phosphate [cytosol] + Cu2+ [cytosol] + H+ [cytosol]
   Genes: bin36_SPAdes_re-assembly_contigs.fa_assembly.RAST.CDS.784
   MetaNetX MNXR96952

15. Transport of thymidine, extracellular (rxn05200_c0)
   H+ [extracellular space] + Thymidine [extracellular space] <=> H+ [cytosol] + Thymidine [cytosol]
   Genes: bin36_SPAdes_re-assembly_contigs.fa_assembly.RAST.CDS.670_mRNA and bin36_SPAdes_re-assembly_contigs.fa_assembly.RAST.CDS.670
   MetaNetX MNXR104818

16. oligopeptide-transporting ATPase (rxn05535_c0), EC 3.6.3.23
   H2O [cytosol] + ATP [cytosol] + Gly-Met [extracellular space] => ADP [cytosol] + Phosphate [cytosol] + H+ [cytosol] + Gly-Met [cytosol]
   Genes: bin36_SPAdes_re-assembly_contigs.fa_assembly.RAST.CDS.464_mRNA and bin36_SPAdes_re-assembly_contigs.fa_assembly.RAST.CDS.464 and bin36_SPAdes_re-assembly_contigs.fa_assembly.RAST.CDS.1219 and bin36_SPAdes_re-assembly_contigs.fa_assembly.RAST.CDS.1219_mRNA
   MetaNetX MNXR97469

17. Hexadecanoate transport via proton symport (rxn10162_c0)
   H+ [extracellular space] + Palmitate [extracellular space] <=> H+ [cytosol] + Palmitate [cytosol]
   Genes: bin36_SPAdes_re-assembly_contigs.fa_assembly.RAST.CDS.2199_mRNA and bin36_SPAdes_re-assembly_contigs.fa_assembly.RAST.CDS.2199
   MetaNetX MNXR100583

18. oligopeptide-transporting ATPase (rxn05533_c0), EC 3.6.3.23
   H2O [cytosol] + ATP [cytosol] + ala-L-asp-L [extracellular space] => ADP [cytosol] + Phosphate [cytosol] + H+ [cytosol] + ala-L-asp-L [cytosol]
   Genes: bin36_SPAdes_re-assembly_contigs.fa_assembly.RAST.CDS.464_mRNA and bin36_SPAdes_re-assembly_contigs.fa_assembly.RAST.CDS.464 and bin36_SPAdes_re-assembly_contigs.fa_assembly.RAST.CDS.1219 and bin36_SPAdes_re-assembly_contigs.fa_assembly.RAST.CDS.1219_mRNA
   MetaNetX MNXR97467

19. Gly-Phe ABC transporters (rxn12850_c0), EC 3.A.1.5.-
   H2O [cytosol] + ATP [cytosol] + Gly-Phe [extracellular space] => ADP [cytosol] + Phosphate [cytosol] + H+ [cytosol] + Gly-Phe [cytosol]
   Genes: bin36_SPAdes_re-assembly_contigs.fa_assembly.RAST.CDS.464_mRNA and bin36_SPAdes_re-assembly_contigs.fa_assembly.RAST.CDS.464 and bin36_SPAdes_re-assembly_contigs.fa_assembly.RAST.CDS.1219 and bin36_SPAdes_re-assembly_contigs.fa_assembly.RAST.CDS.1219_mRNA
   MetaNetX MNXR137160

20. spermidine transport via ABC system (rxn05175_c0), EC 3.6.3.31
   H2O [cytosol] + ATP [cytosol] + Spermidine [extracellular space] => ADP [cytosol] + Phosphate [cytosol] + H+ [cytosol] + Spermidine [cytosol]
   Genes: bin36_SPAdes_re-assembly_contigs.fa_assembly.RAST.CDS.2209_mRNA and bin36_SPAdes_re-assembly_contigs.fa_assembly.RAST.CDS.1918_mRNA and bin36_SPAdes_re-assembly_contigs.fa_assembly.RAST.CDS.2208 and bin36_SPAdes_re-assembly_contigs.fa_assembly.RAST.CDS.1918 and bin36_SPAdes_re-assembly_contigs.fa_assembly.RAST.CDS.2209 and bin36_SPAdes_re-assembly_contigs.fa_assembly.RAST.CDS.2210 and bin36_SPAdes_re-assembly_contigs.fa_assembly.RAST.CDS.1920_mRNA and bin36_SPAdes_re-assembly_contigs.fa_assembly.RAST.CDS.2208_mRNA and bin36_SPAdes_re-assembly_contigs.fa_assembly.RAST.CDS.2210_mRNA and bin36_SPAdes_re-assembly_contigs.fa_assembly.RAST.CDS.1920
   MetaNetX MNXR104494

21. Gly-Cys ABC transporters (rxn12848_c0), EC 3.A.1.5.-
   H2O [cytosol] + ATP [cytosol] + Gly-Cys [extracellular space] => ADP [cytosol] + Phosphate [cytosol] + H+ [cytosol] + Gly-Cys [cytosol]
   Genes: bin36_SPAdes_re-assembly_contigs.fa_assembly.RAST.CDS.1219_mRNA and bin36_SPAdes_re-assembly_contigs.fa_assembly.RAST.CDS.597 and bin36_SPAdes_re-assembly_contigs.fa_assembly.RAST.CDS.596 and bin36_SPAdes_re-assembly_contigs.fa_assembly.RAST.CDS.464 and bin36_SPAdes_re-assembly_contigs.fa_assembly.RAST.CDS.1219 and bin36_SPAdes_re-assembly_contigs.fa_assembly.RAST.CDS.464_mRNA and bin36_SPAdes_re-assembly_contigs.fa_assembly.RAST.CDS.2316
   MetaNetX MNXR137158

22. putrescine transport via ABC system (rxn05163_c0), EC 3.6.3.31
   H2O [cytosol] + ATP [cytosol] + Putrescine [extracellular space] => ADP [cytosol] + Phosphate [cytosol] + H+ [cytosol] + Putrescine [cytosol]
   Genes: bin36_SPAdes_re-assembly_contigs.fa_assembly.RAST.CDS.2209_mRNA and bin36_SPAdes_re-assembly_contigs.fa_assembly.RAST.CDS.1918_mRNA and bin36_SPAdes_re-assembly_contigs.fa_assembly.RAST.CDS.2208 and bin36_SPAdes_re-assembly_contigs.fa_assembly.RAST.CDS.1918 and bin36_SPAdes_re-assembly_contigs.fa_assembly.RAST.CDS.2209 and bin36_SPAdes_re-assembly_contigs.fa_assembly.RAST.CDS.2210 and bin36_SPAdes_re-assembly_contigs.fa_assembly.RAST.CDS.1920_mRNA and bin36_SPAdes_re-assembly_contigs.fa_assembly.RAST.CDS.2208_mRNA and bin36_SPAdes_re-assembly_contigs.fa_assembly.RAST.CDS.2210_mRNA and bin36_SPAdes_re-assembly_contigs.fa_assembly.RAST.CDS.1920
   MetaNetX MNXR103338

23. oligopeptide-transporting ATPase (rxn05547_c0), EC 3.6.3.23
   H2O [cytosol] + ATP [cytosol] + Gly-Gln [extracellular space] => ADP [cytosol] + Phosphate [cytosol] + H+ [cytosol] + Gly-Gln [cytosol]
   Genes: bin36_SPAdes_re-assembly_contigs.fa_assembly.RAST.CDS.464_mRNA and bin36_SPAdes_re-assembly_contigs.fa_assembly.RAST.CDS.464 and bin36_SPAdes_re-assembly_contigs.fa_assembly.RAST.CDS.1219 and bin36_SPAdes_re-assembly_contigs.fa_assembly.RAST.CDS.1219_mRNA
   MetaNetX MNXR97480

24. Gly-Try ABC transporters (rxn12851_c0), EC 3.A.1.5.-
   H2O [cytosol] + ATP [cytosol] + Gly-Tyr [extracellular space] => ADP [cytosol] + Phosphate [cytosol] + H+ [cytosol] + Gly-Tyr [cytosol]
   Genes: bin36_SPAdes_re-assembly_contigs.fa_assembly.RAST.CDS.464_mRNA and bin36_SPAdes_re-assembly_contigs.fa_assembly.RAST.CDS.464 and bin36_SPAdes_re-assembly_contigs.fa_assembly.RAST.CDS.1219 and bin36_SPAdes_re-assembly_contigs.fa_assembly.RAST.CDS.1219_mRNA
   MetaNetX MNXR137161

25. Tetradecanoate transport via proton symport (rxn10163_c0)
   H+ [extracellular space] + Myristic acid [extracellular space] <=> H+ [cytosol] + Myristic acid [cytosol]
   Genes: bin36_SPAdes_re-assembly_contigs.fa_assembly.RAST.CDS.2199_mRNA and bin36_SPAdes_re-assembly_contigs.fa_assembly.RAST.CDS.2199
   MetaNetX MNXR136192

26. oligopeptide-transporting ATPase (rxn05544_c0), EC 3.6.3.23
   H2O [cytosol] + ATP [cytosol] + Ala-Leu [extracellular space] => ADP [cytosol] + Phosphate [cytosol] + H+ [cytosol] + Ala-Leu [cytosol]
   Genes: bin36_SPAdes_re-assembly_contigs.fa_assembly.RAST.CDS.464_mRNA and bin36_SPAdes_re-assembly_contigs.fa_assembly.RAST.CDS.464 and bin36_SPAdes_re-assembly_contigs.fa_assembly.RAST.CDS.1219 and bin36_SPAdes_re-assembly_contigs.fa_assembly.RAST.CDS.1219_mRNA
   MetaNetX MNXR97477

27. oligopeptide-transporting ATPase (rxn05537_c0), EC 3.6.3.23
   H2O [cytosol] + ATP [cytosol] + gly-asp-L [extracellular space] => ADP [cytosol] + Phosphate [cytosol] + H+ [cytosol] + gly-asp-L [cytosol]
   Genes: bin36_SPAdes_re-assembly_contigs.fa_assembly.RAST.CDS.464_mRNA and bin36_SPAdes_re-assembly_contigs.fa_assembly.RAST.CDS.464 and bin36_SPAdes_re-assembly_contigs.fa_assembly.RAST.CDS.1219 and bin36_SPAdes_re-assembly_contigs.fa_assembly.RAST.CDS.1219_mRNA
   MetaNetX MNXR97471

28. D-glucose transport via PEP:Pyr PTS (rxn05226_c0)
   D-Glucose [extracellular space] + Phosphoenolpyruvate [cytosol] => Pyruvate [cytosol] + D-glucose-6-phosphate [cytosol]
   Genes: bin36_SPAdes_re-assembly_contigs.fa_assembly.RAST.CDS.2699_mRNA and bin36_SPAdes_re-assembly_contigs.fa_assembly.RAST.CDS.2699 and bin36_SPAdes_re-assembly_contigs.fa_assembly.RAST.CDS.1721 and bin36_SPAdes_re-assembly_contigs.fa_assembly.RAST.CDS.1158_mRNA and bin36_SPAdes_re-assembly_contigs.fa_assembly.RAST.CDS.1721_mRNA and bin36_SPAdes_re-assembly_contigs.fa_assembly.RAST.CDS.1158
   MetaNetX MNXR100237

29. phosphate transport in/out via three Na+ symporter (rxn05313_c0), EC 2.A.58.-.-
   Phosphate [extracellular space] + 3 Na+ [extracellular space] => Phosphate [cytosol] + 3 Na+ [cytosol]
   Genes: bin36_SPAdes_re-assembly_contigs.fa_assembly.RAST.CDS.2713_mRNA and bin36_SPAdes_re-assembly_contigs.fa_assembly.RAST.CDS.2713 and bin36_SPAdes_re-assembly_contigs.fa_assembly.RAST.CDS.2170 and bin36_SPAdes_re-assembly_contigs.fa_assembly.RAST.CDS.2170_mRNA
   MetaNetX MNXR102874

30. Dipeptide transport via ABC system (gly-pro-L) (rxn05538_c0), EC 3.A.1.5.-
   H2O [cytosol] + ATP [cytosol] + gly-pro-L [extracellular space] => ADP [cytosol] + Phosphate [cytosol] + H+ [cytosol] + gly-pro-L [cytosol]
   Genes: bin36_SPAdes_re-assembly_contigs.fa_assembly.RAST.CDS.464_mRNA and bin36_SPAdes_re-assembly_contigs.fa_assembly.RAST.CDS.464 and bin36_SPAdes_re-assembly_contigs.fa_assembly.RAST.CDS.1219 and bin36_SPAdes_re-assembly_contigs.fa_assembly.RAST.CDS.1219_mRNA
   MetaNetX MNXR97472

31. Gly-Leu ABC transporters (rxn12849_c0), EC 3.A.1.5.-
   H2O [cytosol] + ATP [cytosol] + Gly-Leu [extracellular space] => ADP [cytosol] + Phosphate [cytosol] + H+ [cytosol] + Gly-Leu [cytosol]
   Genes: bin36_SPAdes_re-assembly_contigs.fa_assembly.RAST.CDS.464_mRNA and bin36_SPAdes_re-assembly_contigs.fa_assembly.RAST.CDS.464 and bin36_SPAdes_re-assembly_contigs.fa_assembly.RAST.CDS.1219 and bin36_SPAdes_re-assembly_contigs.fa_assembly.RAST.CDS.1219_mRNA
   MetaNetX MNXR137159

32. Dipeptide transport via ABC system (gly-glu) (rxn05534_c0)
   H2O [cytosol] + ATP [cytosol] + gly-glu-L [extracellular space] => ADP [cytosol] + Phosphate [cytosol] + H+ [cytosol] + gly-glu-L [cytosol]
   Genes: bin36_SPAdes_re-assembly_contigs.fa_assembly.RAST.CDS.464_mRNA and bin36_SPAdes_re-assembly_contigs.fa_assembly.RAST.CDS.464 and bin36_SPAdes_re-assembly_contigs.fa_assembly.RAST.CDS.1219 and bin36_SPAdes_re-assembly_contigs.fa_assembly.RAST.CDS.1219_mRNA
   MetaNetX MNXR97468

33. oligopeptide-transporting ATPase (rxn05540_c0), EC 3.6.3.23
   H2O [cytosol] + ATP [cytosol] + Ala-Gln [extracellular space] => ADP [cytosol] + Phosphate [cytosol] + H+ [cytosol] + Ala-Gln [cytosol]
   Genes: bin36_SPAdes_re-assembly_contigs.fa_assembly.RAST.CDS.464_mRNA and bin36_SPAdes_re-assembly_contigs.fa_assembly.RAST.CDS.464 and bin36_SPAdes_re-assembly_contigs.fa_assembly.RAST.CDS.1219 and bin36_SPAdes_re-assembly_contigs.fa_assembly.RAST.CDS.1219_mRNA
   MetaNetX MNXR97473

34. Dipeptide transport via ABC system (met-ala) (rxn05536_c0), EC 3.A.1.5.-
   H2O [cytosol] + ATP [cytosol] + met-L-ala-L [extracellular space] => ADP [cytosol] + Phosphate [cytosol] + H+ [cytosol] + met-L-ala-L [cytosol]
   Genes: bin36_SPAdes_re-assembly_contigs.fa_assembly.RAST.CDS.464_mRNA and bin36_SPAdes_re-assembly_contigs.fa_assembly.RAST.CDS.464 and bin36_SPAdes_re-assembly_contigs.fa_assembly.RAST.CDS.1219 and bin36_SPAdes_re-assembly_contigs.fa_assembly.RAST.CDS.1219_mRNA
   MetaNetX MNXR97470

35. Dipeptide transport via ABC system (gly-asn) (rxn05546_c0), EC 3.A.1.5.-
   H2O [cytosol] + ATP [cytosol] + gly-asn-L [extracellular space] => ADP [cytosol] + Phosphate [cytosol] + H+ [cytosol] + gly-asn-L [cytosol]
   Genes: bin36_SPAdes_re-assembly_contigs.fa_assembly.RAST.CDS.464_mRNA and bin36_SPAdes_re-assembly_contigs.fa_assembly.RAST.CDS.464 and bin36_SPAdes_re-assembly_contigs.fa_assembly.RAST.CDS.1219 and bin36_SPAdes_re-assembly_contigs.fa_assembly.RAST.CDS.1219_mRNA
   MetaNetX MNXR97479

36. Octadecanoate transport via proton symport (rxn10161_c0)
   H+ [extracellular space] + ocdca [extracellular space] <=> H+ [cytosol] + ocdca [cytosol]
   Genes: bin36_SPAdes_re-assembly_contigs.fa_assembly.RAST.CDS.2199_mRNA and bin36_SPAdes_re-assembly_contigs.fa_assembly.RAST.CDS.2199
   MetaNetX MNXR102142

37. oligopeptide-transporting ATPase (rxn05543_c0), EC 3.6.3.23
   H2O [cytosol] + ATP [cytosol] + Ala-His [extracellular space] => ADP [cytosol] + Phosphate [cytosol] + H+ [cytosol] + Ala-His [cytosol]
   Genes: bin36_SPAdes_re-assembly_contigs.fa_assembly.RAST.CDS.464_mRNA and bin36_SPAdes_re-assembly_contigs.fa_assembly.RAST.CDS.464 and bin36_SPAdes_re-assembly_contigs.fa_assembly.RAST.CDS.1219 and bin36_SPAdes_re-assembly_contigs.fa_assembly.RAST.CDS.1219_mRNA
   MetaNetX MNXR142137

38. Zn2+:proton symport (rxn43657_c0)
   Zn2+ [extracellular space] + H+ [extracellular space] <=> Zn2+ [cytosol] + H+ [cytosol]
   Genes: bin36_SPAdes_re-assembly_contigs.fa_assembly.RAST.CDS.1339 and bin36_SPAdes_re-assembly_contigs.fa_assembly.RAST.CDS.1339_mRNA

39. Tetrathionate transport in via proton symport (rxn05730_c0)
   H+ [extracellular space] + Tetrathionate [extracellular space] <=> H+ [cytosol] + Tetrathionate [cytosol]
   MetaNetX MNXR135015

40. hydrogen transport via diffusion (extracellular to periplasm) (rxn08691_c0)
   H2 [cytosol] <=> H2 [extracellular space]
   MetaNetX MNXR100495

41. D-lactate transport via proton symport (periplasm) (rxn08350_c0)
   H+ [extracellular space] + D-Lactate [extracellular space] <=> H+ [cytosol] + D-Lactate [cytosol]
   MetaNetX MNXR97838

42. nitrite transport in via proton symport, reversible (rxn05625_c0)
   H+ [extracellular space] + Nitrite [extracellular space] => Nitrite [cytosol] + H+ [cytosol]
   MetaNetX MNXR101984

43. 4-Hydroxybenzoate transport via proton symport (rxn12549_c0)
   H+ [extracellular space] + 4-Hydroxybenzoate [extracellular space] => 4-Hydroxybenzoate [cytosol] + H+ [cytosol]
   MetaNetX MNXR105109

44. AMP transport in/out via proton symport (rxn05497_c0)
   AMP [extracellular space] + H+ [extracellular space] => AMP [cytosol] + H+ [cytosol]
   MetaNetX MNXR95831

45. Glutathione transport via proton symport (rxn12539_c0)
   GSH [extracellular space] + H+ [extracellular space] => GSH [cytosol] + H+ [cytosol]
   MetaNetX MNXR137062

46. citrate transport in via Co complex (rxn05522_c0)
   H+ [extracellular space] + Citrate [extracellular space] + Co2+ [extracellular space] => H+ [cytosol] + Citrate [cytosol] + Co2+ [cytosol]
   MetaNetX MNXR96743

47. SERt2 (rxn05307_c0), EC 2.A.42.-.-
   L-Serine [extracellular space] + H+ [extracellular space] => L-Serine [cytosol] + H+ [cytosol]
   MetaNetX MNXR104352

48. 4-Aminobenzoate mitochondrial transport via symport (rxn10421_c0)
   H+ [extracellular space] + ABEE [extracellular space] => H+ [cytosol] + ABEE [cytosol]
   MetaNetX MNXR94996

49. riboflavin transport in via proton symport (rxn05645_c0)
   H+ [extracellular space] + Riboflavin [extracellular space] => H+ [cytosol] + Riboflavin [cytosol]
   MetaNetX MNXR104030

50. Glycine betaine transport via ABC system (rxn05181_c0), EC 3.A.1.12.-
   H2O [cytosol] + ATP [cytosol] + BET [extracellular space] => BET [cytosol] + ADP [cytosol] + Phosphate [cytosol] + H+ [cytosol]
   MetaNetX MNXR100314

51. Citrate-Mg2+:H+ symporter (rxn05214_c0)
   H+ [extracellular space] + Citrate [extracellular space] + Mg [extracellular space] => H+ [cytosol] + Citrate [cytosol] + Mg [cytosol]
   MetaNetX MNXR96740

52. ABC-type manganese permease complex (rxn05149_c0), EC 3.6.3.35
   H2O [cytosol] + ATP [cytosol] + Mn2+ [extracellular space] => ADP [cytosol] + Phosphate [cytosol] + Mn2+ [cytosol] + H+ [cytosol]
   Rhea 17366; MetaNetX MNXR101680

53. chloride (Cl-1) transport via diffusion (extracellular to periplasm) (rxn08234_c0)
   Cl- [extracellular space] => Cl- [cytosol]
   MetaNetX MNXR96797